AGORA2 Gemella sanguinis M325: Peptide metabolism
Organism: Gemella sanguinis M325
18 reactions and 3 genes.
Reactions are grouped by the subsystem they have in other AGORA2 strains.

reaction | equation | compartment | EC | gene rule | PMID
Hydrolysis of L-alanyl-L-aspartate | L-alanyl-L-aspartate + Water <-> L-alanine + L-aspartate | cytoplasm | 3.4.11.23 | g.2335.peg.716 or g.2335.peg.832 or g.2335.peg.259 | -
Hydrolysis of L-alanyl-L-glutamine | L-alanyl-L-glutamine + Water <-> L-alanine + L-glutamine | cytoplasm | 3.4.11.23 | g.2335.peg.716 or g.2335.peg.832 or g.2335.peg.259 | -
Hydrolysis of L-alanyl-L-glutamate | L-alanyl-L-glutamate + Water <-> L-alanine + L-glutamate | cytoplasm | 3.4.11.23 | g.2335.peg.716 or g.2335.peg.832 or g.2335.peg.259 | -
Hydrolysis of L-alanylglycine | L-alanylglycine + Water <-> L-alanine + Glycine | cytoplasm | 3.4.11.23 | g.2335.peg.716 or g.2335.peg.832 or g.2335.peg.259 | -
Hydrolysis of L-alanyl-L-histidine | L-alanyl-L-histidine + Water <-> L-alanine + L-histidine | cytoplasm | 3.4.11.23 | g.2335.peg.716 or g.2335.peg.832 or g.2335.peg.259 | -
Hydrolysis of L-alanyl-L-leucine | L-alanyl-L-leucine + Water <-> L-alanine + L-leucine | cytoplasm | 3.4.11.23 | g.2335.peg.716 or g.2335.peg.832 or g.2335.peg.259 | -
Hydrolysis of L-alanyl-L-threonine | L-alanyl-L-threonine + Water <-> L-alanine + L-threonine | cytoplasm | 3.4.11.23 | g.2335.peg.716 or g.2335.peg.832 or g.2335.peg.259 | -
Hydrolysis of L-methionyl-L-alanine | Water + L-methionyl-L-alanine <-> L-alanine + L-methionine | cytoplasm | 3.4.11.23 | g.2335.peg.716 or g.2335.peg.832 or g.2335.peg.259 | -
Hydrolysis of Glycyl-L-methionine | Glycyl-L-methionine + Water <-> Glycine + L-methionine | cytoplasm | 3.4.11.23 | g.2335.peg.716 or g.2335.peg.832 or g.2335.peg.259 | -
Hydrolysis of Glycyl-L-asparagine | Glycyl-L-asparagine + Water <-> L-asparagine + Glycine | cytoplasm | 3.4.11.23 | g.2335.peg.716 or g.2335.peg.832 or g.2335.peg.259 | -
Hydrolysis of Glycyl-L-aspartate | Glycyl-L-aspartate + Water <-> L-aspartate + Glycine | cytoplasm | 3.4.11.23 | g.2335.peg.716 or g.2335.peg.832 or g.2335.peg.259 | -
Hydrolysis of Glycyl-L-glutamine | Glycyl-L-glutamine + Water <-> L-glutamine + Glycine | cytoplasm | 3.4.11.23 | g.2335.peg.716 or g.2335.peg.832 or g.2335.peg.259 | -
Hydrolysis of Glycyl-L-glutamate | Glycyl-L-glutamate + Water <-> L-glutamate + Glycine | cytoplasm | 3.4.11.23 | g.2335.peg.716 or g.2335.peg.832 or g.2335.peg.259 | -
Hydrolysis of Glycylleucine | Glycylleucine + Water <-> Glycine + L-leucine | cytoplasm | 3.4.11.2 | g.2335.peg.716 or g.2335.peg.832 or g.2335.peg.259 | -
Hydrolysis of Glycylphenylalanine | Glycylphenylalanine + Water <-> Glycine + L-phenylalanine | cytoplasm | 3.4.11.2 | g.2335.peg.716 or g.2335.peg.832 or g.2335.peg.259 | -
Hydrolysis of Prolylglycine | Glycylproline + Water <-> Glycine + L-proline | cytoplasm | 3.4.13.18 | g.2335.peg.716 or g.2335.peg.832 or g.2335.peg.259 | -
Hydrolysis of Glycyl-L-tyrosine | Glycyl-L-tyrosine + Water <-> Glycine + L-tyrosine | cytoplasm | 3.4.11.23 | g.2335.peg.716 or g.2335.peg.832 or g.2335.peg.259 | -
Gly-Cys aminopeptidase | Gly-Cys + Water -> L-cysteine + Glycine | cytoplasm | - | g.2335.peg.716 or g.2335.peg.832 or g.2335.peg.259 | -